Citrate cycle (TCA cycle) in an organism or community that the file does not name
Subsystem of XR_BF (itsamit/BovineGut), a genome-scale metabolic model of an organism or community that the file does not name. It holds 15 reactions and 7 genes.
The model file names no subsystems; reactions are grouped by the subsystem or pathway that their identifiers have in BiGG, VMH, KEGG or MetaCyc, so a group may be only a fragment of its pathway.

1. Isocitrate:NADP+ oxidoreductase (decarboxylating), EC 1.1.1.42
   Isocitrate + NADP <-> NADPH + H+ + Oxalosuccinate  (c0bf)
   Genes: fig|6666666.1032887.peg.2370

2. oxalosuccinate carboxy lyase 2 oxoglutarate forming, EC 1.1.1.42, 4.1.1.-
   Oxalosuccinate + H+ -> 2-Oxoglutarate + CO2  (c0bf)
   Genes: fig|6666666.1032887.peg.2370

3. isocitrate hydro-lyase (cis-aconitate-forming), EC 4.2.1.3
   Isocitrate <-> H2O + cis-Aconitate  (c0bf)

4. citrate hydro-lyase (cis-aconitate-forming), EC 4.2.1.3, 4.2.1.4
   Citrate <-> cis-Aconitate + H2O  (c0bf)

5. Succinate:CoA ligase (ADP-forming), EC 6.2.1.5
   ATP + CoA + Succinate <-> ADP + Phosphate + Succinyl-CoA  (c0bf)

6. Succinate:ubiquinone oxidoreductase, EC 1.3.5.1
   Succinate + Q <-> Fumarate + QH2  (c0bf)

7. (S)-malate hydro-lyase (fumarate-forming), EC 4.2.1.2
   L-Malate <-> H2O + Fumarate  (c0bf)

8. (S)-malate:NAD+ oxidoreductase, EC 1.1.1.299, 1.1.1.37
   NAD + L-Malate <-> NADH + Oxaloacetate + H+  (c0bf)

9. acetyl CoA oxaloacetate C acetyltransferase thioester hydrolysing, EC 2.3.3.1, 2.3.3.16, 2.3.3.3
   H2O + Acetyl-CoA + Oxaloacetate -> Citrate + CoA + H+  (c0bf)
   Genes: fig|6666666.1032887.peg.3762 or fig|6666666.1032887.peg.1500

10. (S)-malate:NAD+ oxidoreductase, EC 1.1.1.299, 1.1.1.37
   L-Malate + NAD <-> NADH + Oxaloacetate + H+  (c0pr)
   Genes: fig|6666666.670881.peg.2269 or fig|6666666.670881.peg.2269

11. acetyl CoA oxaloacetate C acetyltransferase thioester hydrolysing, EC 2.3.3.1, 2.3.3.16, 2.3.3.3
   H2O + Acetyl-CoA + Oxaloacetate -> Citrate + CoA + H+  (c0pr)
   Genes: fig|6666666.670881.peg.756

12. S malate hydro lyase fumarate forming, EC 4.2.1.2
   L-Malate <-> H2O + Fumarate  (c0pr)
   Genes: fig|6666666.670881.peg.117

13. Succinate:CoA ligase (ADP-forming), EC 6.2.1.5
   ATP + CoA + Succinate <-> ADP + Phosphate + Succinyl-CoA  (c0pr)

14. oxalosuccinate carboxy-lyase (2-oxoglutarate-forming), EC 1.1.1.42, 4.1.1.-
   Oxalosuccinate + H+ -> CO2 + 2-Oxoglutarate  (c0pr)

15. 2-oxoglutarate:ferredoxin oxidoreductase (decarboxylating), EC 1.2.7.3
   CoA + 2-Oxoglutarate + 2 Oxidizedferredoxin -> 2 Reducedferredoxin + Succinyl-CoA + H+ + CO2  (c0pr)
   Genes: fig|6666666.618173.peg.1215